A KEGG organism pathway
Organism: Halomonas sp. NyZ770 (Prokaryotes > Bacteria > other Gammaproteobacteria > Halomonas)
Derived from the reference map by orthology, which does not show that the pathway is active here.
Only part of this genome's gene assignments is listed here.

## Genes
rnc (LG409_07530): ribonuclease III [K03685; EC 3.1.26.3]
orn (LG409_06760): oligoribonuclease [K13288; EC 3.1.-.-]

The pathway described above: Ribosome biogenesis in eukaryotes - Halomonas sp. NyZ770
KEGG pathway hany03008
Class: Genetic Information Processing > Translation
